One subsystem of Bacteroides_carvme_arul (Aruldoss-Immanuel/Community_model), a genome-scale metabolic model of an organism or community that the file does not name: 9 reactions and 15 genes.
The model file names no subsystems; reactions are grouped by the subsystem or pathway that their identifiers have in BiGG, VMH, KEGG or MetaCyc, so a group may be only a fragment of its pathway.

- Fumarate + H2O ⇌ L-Malate in the cytosol. Fumarase (EC 4.2.1.2), encoded by QMW84713_1.
- L-Malate + NAD+ ⇌ H+ + NADH + Oxaloacetate in the cytosol. Malate dehydrogenase (EC 1.1.1.299, 1.1.1.37), encoded by QMW84956_1 or QMW86273_1.
- Acetyl-CoA + H2O + Oxaloacetate → Citrate + CoA + H+ in the cytosol. Citrate synthase (EC 2.3.3.1, 2.3.3.16, 2.3.3.3), encoded by QMW89009_1.
- Citrate ⇌ Isocitrate in the cytosol. Aconitate hydratase (EC 4.2.1.3), encoded by QMW89011_1.
- Isocitrate + NADP+ ⇌ 2-Oxoglutarate + CO2 + NADPH in the cytosol. Isocitrate dehydrogenase (NADP) (EC 1.1.1.42), encoded by QMW89010_1.
- 2-Oxoglutarate + CoA + NAD+ → CO2 + NADH + Succinyl-CoA in the cytosol. 2-Oxogluterate dehydrogenase (EC 1.2.1.52, 1.2.4.2, 1.8.1.4, 2.3.1.61), encoded by QMW85594_1 or QMW87366_1 or (QMW85594_1 and QMW87366_1) or (QMW85594_1 and QMW87368_1).
- ATP + CoA + Succinate ⇌ ADP + Phosphate + Succinyl-CoA in the cytosol. Succinyl-CoA synthetase (ADP-forming) (EC 6.2.1.5), encoded by QMW85600_1 or (QMW87816_1 and QMW87817_1).
- 2-Oxoglutarate + CoA + 2 Oxidized ferredoxin → CO2 + 2 Reduced ferredoxin + H+ + Succinyl-CoA in the cytosol. MNXR84838, encoded by QMW85270_1 and QMW85271_1.
- 2-Oxoglutarate + H+ → CO2 + Succinic semialdehyde in the cytosol. 2 oxoglutarate decarboxylase (EC 4.1.1.71), encoded by QMW87006_1.

Subsystem: Citric Acid Cycle